Arginine and proline metabolism in an organism or community that the file does not name
Subsystem of bin.107 (ParkinsonLab/Chicken_microbiome), a genome-scale metabolic model of an organism or community that the file does not name. It holds 7 reactions.
The model file names no subsystems; reactions are grouped by the subsystem or pathway that their identifiers have in BiGG, VMH, KEGG or MetaCyc, so a group may be only a fragment of its pathway.

1. L-Arginine iminohydrolase (rxn00395_c0), EC 3.5.3.6
   H2O + L-Arginine -> NH3 + Citrulline  (cytosol)

2. Carbamoyl-phosphate:L-ornithine carbamoyltransferase (rxn01019_c0), EC 2.1.3.3
   Ornithine + Carbamoylphosphate <-> Phosphate + H+ + Citrulline  (cytosol)

3. L-arginine carboxy-lyase (agmatine-forming) (rxn00405_c0), EC 4.1.1.19
   H+ + L-Arginine -> CO2 + Agmatine  (cytosol)

4. Agmatine iminohydrolase (rxn01029_c0), EC 3.5.3.12
   H2O + Agmatine -> NH3 + N-Carbamoylputrescine  (cytosol)

5. L-ornithine ammonia-lyase (cyclizing; L-proline-forming) (rxn00471_c0), EC 4.3.1.12
   Ornithine -> L-Proline + NH3  (cytosol)

6. carboxyspermidine:NADP+ oxidoreductase (rxn15947_c0), EC 1.5.1.-, 1.5.1.43
   H+ + NADPH + Putrescine + L-Aspartate4-semialdehyde <-> H2O + NADP + (2S)-2-amino-5-[(3-aminopropyl)amino]pentanoate  (cytosol)

7. carboxyspermidine carboxy-lyase (spermidine-forming) (rxn15949_c0), EC 4.1.1.-, 4.1.1.96
   H+ + (2S)-2-amino-5-[(3-aminopropyl)amino]pentanoate -> CO2 + Spermidine  (cytosol)